AGORA2 Bifidobacterium longum infantis ATCC 15697: Alanine and aspartate metabolism
Organism: Bifidobacterium longum infantis ATCC 15697
6 reactions and 13 genes.

reaction | equation | compartment | EC | gene rule | PMID
ALAR: Alanine Racemase | L-alanine ⇌ D-alanine | cytosol | 5.1.1.1 | 391904.8.2077.peg | -
ALAALA: D-alanine--D-alanine ligase (EC 6.3.2.4) | 2 D-alanine + ATP → ADP + D-Alanyl-D-alanine + H+ + phosphate | cytosol | 6.3.2.4 | 391904.5.peg.319 | -
ARGSS: Argininosuccinate Synthase | L-aspartate + ATP + L-citrulline → AMP + N(omega)-(L-Arginino)succinate + H+ + Diphosphate | cytosol | 6.3.4.5 | 391904.8.1946_23.peg | -
ARGSL: Argininosuccinate Lyase | N(omega)-(L-Arginino)succinate ⇌ L-arginine + Fumarate | cytosol | 4.3.2.1 | 391904.8.1945_26.peg or 391904.8.696_25.peg | -
ASPT: L-aspartase | L-aspartate → Fumarate + Ammonium | cytosol | 4.3.1.1 | (391904.5.peg.165 and 391904.5.peg.166) or 391904.5.peg.326 | -
ASPTA: Aspartate Transaminase | 2-Oxoglutarate + L-aspartate ⇌ L-glutamate + Oxaloacetate | cytosol | 2.6.1.1 | 391904.8.1497.peg or 391904.8.2016.peg or 391904.8.2372.peg or 391904.8.499.peg or 391904.8.608.peg | -